Aromatic Compound degradation in an organism or community that the file does not name
Subsystem of SRR9274711.asm1 (Gibbons-Lab/2021_microbiome_course_data), a genome-scale metabolic model of an organism or community that the file does not name. It holds 4 reactions and 1 gene.
The model file names no subsystems; reactions are grouped by the subsystem or pathway that their identifiers have in BiGG, VMH, KEGG or MetaCyc, so a group may be only a fragment of its pathway.

reaction | equation | compartment | EC | gene rule | PMID
Benzoylsuccinyl-CoA thiolase | CoA + 4 H+ + O-Succinylbenzoyl-CoA <-> Benzoyl-CoA + Succinyl-CoA | cytosol | - | - | -
Succinyl:benzoate CoA transferase | Benzoate + 4 H+ + Succinyl-CoA <-> Benzoyl-CoA + Succinate | cytosol | - | - | -
Benzyl alcohol dehydrogenase | Benzyl alcohol + NAD+ <-> Benzaldehyde + H+ + NADH | cytosol | 1.1.1.1, 1.1.1.21, 1.1.1.90 | k141_59_7 | -
Benzaldehyde dehydrogenase | Benzaldehyde + H2O + NAD+ <-> Benzoate + 2 H+ + NADH | cytosol | 1.2.1.28, 1.2.1.29 | - | -